Model Exported from COBRA Toolbox (emilpaulitz/PCM): terpenoid backbone biosynthesis
Organism: an organism or community that the file does not name
50 reactions and 19 genes.

reaction | equation | compartment | EC | gene rule | PMID
CDPMEK_h: CDP-ME_kinase | Adenosine 5-triphosphate + 4-Cytidine_5-diphospho-2-C-methyl-D-erythritol + 0.487235 prot_G00466 → Adenosine 5-diphosphate + H+, proton + 2-Phospho-4-cytidine_5-diphospho-2-C-methyl-D-erythritol | chloroplast | 2.7.1.148 | ATAre_1_2G25660 | -
DXPRI_h_REV: 1-deoxy-D-xylulose-5-phosphate_isomeroreductase (reversible) | NADPH + H+, proton + 1-Deoxy-D-xylulose_5-phosphate + 2.72885 prot_G01523 → NADP+ + 2-C-Methyl-D-erythritol_4-phosphate | chloroplast | 1.1.1.267 | ATAre_1_5G60470 | -
DXPRI_h: 1-deoxy-D-xylulose-5-phosphate_isomeroreductase | NADP+ + 2-C-Methyl-D-erythritol_4-phosphate + 2.72885 prot_G01523 → NADPH + H+, proton + 1-Deoxy-D-xylulose_5-phosphate | chloroplast | 1.1.1.267 | ATAre_1_5G60470 | -
DXS_h_EXP_1: 1-deoxy-D-xylulose-5-phosphate_synthase | Pyruvate + H+, proton + Glyceraldehyde 3-phosphate + 31.685 prot_G00767 → 1-Deoxy-D-xylulose_5-phosphate + CO2, carbon dioxide | chloroplast | 2.2.1.7 | ATAre_1_3G30600 | -
DXS_h_EXP_2: 1-deoxy-D-xylulose-5-phosphate_synthase | Pyruvate + H+, proton + Glyceraldehyde 3-phosphate + 33.4733 prot_G01068 → 1-Deoxy-D-xylulose_5-phosphate + CO2, carbon dioxide | chloroplast | 2.2.1.7 | ATAre_1_4G22700 | -
HMEPS_h: (E)-4-hydroxy-3-methylbut-2-enyl-diphosphate synthase | H+, proton + 2 Reduced ferredoxin + 2-C-Methyl-D-erythritol 2 4-cyclodiphosphate + 0.448197 prot_standard → H2O, water + 2 Oxidized ferredoxin + [PR0101] 1-Hydroxy-2-methyl-2-butenyl_4-diphosphate | chloroplast | 1.17.7.1 | - | -
R05884: isopentenyl-diphosphate:ferredoxin oxidoreductase | 2 H+, proton + 2 Reduced ferredoxin + [PR0101] 1-Hydroxy-2-methyl-2-butenyl_4-diphosphate + 3.32575 prot_G01121 → H2O, water + [PR0101] Isopentenyl_diphosphate + 2 Oxidized ferredoxin | chloroplast | 1.17.7.4 | ATAre_1_4G41050 | -
DMAT_h: dimethylallyltranstransferase_d0 | [PR0101] Isopentenyl_diphosphate + Dimethylallyl_diphosphate + 0.448197 prot_standard → Diphosphate, Pyrophosphate + Geranyl_diphosphate | chloroplast | 2.5.1.1 | - | -
GPPS_h_REV_EXP_1: geranylgeranyl_pyrophosphate_synthetase_d0 (reversible) | Diphosphate, Pyrophosphate + Geranylgeranyl_diphosphate + 7.83232 prot_G00511 → [PR0101] Isopentenyl_diphosphate + [PR010301] trans_trans-Farnesyl_diphosphate | chloroplast | 2.5.1.29 | ATAre_1_2G18240 | -
FPPS_h_EXP_1: (2E,6E)-farnesyl diphosphate synthase | [PR0101] Isopentenyl_diphosphate + Geranyl_diphosphate + 18.2868 prot_G00655 → Diphosphate, Pyrophosphate + [PR010301] trans_trans-Farnesyl_diphosphate | chloroplast | 2.5.1.10 | ATAre_1_3G23470 | -
GPPS_h_REV_EXP_10: geranylgeranyl_pyrophosphate_synthetase_d0 (reversible) | Diphosphate, Pyrophosphate + Geranylgeranyl_diphosphate + 8.44217 prot_G01095 + 7.40884 prot_G01153 → [PR0101] Isopentenyl_diphosphate + [PR010301] trans_trans-Farnesyl_diphosphate | chloroplast | 2.5.1.29 | ATAre_1_4G43370 and ATAre_1_4G45000 | -
FPPS_h_EXP_2: (2E,6E)-farnesyl diphosphate synthase | [PR0101] Isopentenyl_diphosphate + Geranyl_diphosphate + 18.233 prot_G00790 → Diphosphate, Pyrophosphate + [PR010301] trans_trans-Farnesyl_diphosphate | chloroplast | 2.5.1.10 | ATAre_1_3G23500 | -
GPPS_h_REV_EXP_2: geranylgeranyl_pyrophosphate_synthetase_d0 (reversible) | Diphosphate, Pyrophosphate + Geranylgeranyl_diphosphate + 8.14596 prot_G00655 → [PR0101] Isopentenyl_diphosphate + [PR010301] trans_trans-Farnesyl_diphosphate | chloroplast | 2.5.1.29 | ATAre_1_3G23470 | -
FPPS_h_EXP_3: (2E,6E)-farnesyl diphosphate synthase | [PR0101] Isopentenyl_diphosphate + Geranyl_diphosphate + 18.3294 prot_G00781 → Diphosphate, Pyrophosphate + [PR010301] trans_trans-Farnesyl_diphosphate | chloroplast | 2.5.1.10 | ATAre_1_3G23520 | -
GPPS_h_REV_EXP_3: geranylgeranyl_pyrophosphate_synthetase_d0 (reversible) | Diphosphate, Pyrophosphate + Geranylgeranyl_diphosphate + 8.12197 prot_G00790 → [PR0101] Isopentenyl_diphosphate + [PR010301] trans_trans-Farnesyl_diphosphate | chloroplast | 2.5.1.29 | ATAre_1_3G23500 | -
FPPS_h_EXP_4: (2E,6E)-farnesyl diphosphate synthase | [PR0101] Isopentenyl_diphosphate + Geranyl_diphosphate + 18.1525 prot_G00947 → Diphosphate, Pyrophosphate + [PR010301] trans_trans-Farnesyl_diphosphate | chloroplast | 2.5.1.10 | ATAre_1_3G37900 | -
GPPS_h_REV_EXP_4: geranylgeranyl_pyrophosphate_synthetase_d0 (reversible) | Diphosphate, Pyrophosphate + Geranylgeranyl_diphosphate + 8.1649 prot_G00781 → [PR0101] Isopentenyl_diphosphate + [PR010301] trans_trans-Farnesyl_diphosphate | chloroplast | 2.5.1.29 | ATAre_1_3G23520 | -
FPPS_h_EXP_5: (2E,6E)-farnesyl diphosphate synthase | [PR0101] Isopentenyl_diphosphate + Geranyl_diphosphate + 17.5828 prot_G00511 + 16.6321 prot_G01153 → Diphosphate, Pyrophosphate + [PR010301] trans_trans-Farnesyl_diphosphate | chloroplast | 2.5.1.10 | ATAre_1_2G18240 and ATAre_1_4G45000 | -
GPPS_h_REV_EXP_5: geranylgeranyl_pyrophosphate_synthetase_d0 (reversible) | Diphosphate, Pyrophosphate + Geranylgeranyl_diphosphate + 8.08611 prot_G00947 → [PR0101] Isopentenyl_diphosphate + [PR010301] trans_trans-Farnesyl_diphosphate | chloroplast | 2.5.1.29 | ATAre_1_3G37900 | -
FPPS_h_EXP_6: (2E,6E)-farnesyl diphosphate synthase | [PR0101] Isopentenyl_diphosphate + Geranyl_diphosphate + 18.9518 prot_G01095 + 16.6321 prot_G01153 → Diphosphate, Pyrophosphate + [PR010301] trans_trans-Farnesyl_diphosphate | chloroplast | 2.5.1.10 | ATAre_1_4G43370 and ATAre_1_4G45000 | -
GPPS_h_REV_EXP_6: geranylgeranyl_pyrophosphate_synthetase_d0 (reversible) | Diphosphate, Pyrophosphate + Geranylgeranyl_diphosphate + 8.44217 prot_G01095 → [PR0101] Isopentenyl_diphosphate + [PR010301] trans_trans-Farnesyl_diphosphate | chloroplast | 2.5.1.29 | ATAre_1_4G43370 | -
GPPS_h_EXP_1: geranylgeranyl pyrophosphate synthetase d0 | [PR0101] Isopentenyl_diphosphate + [PR010301] trans_trans-Farnesyl_diphosphate + 7.83232 prot_G00511 → Diphosphate, Pyrophosphate + Geranylgeranyl_diphosphate | chloroplast | 2.5.1.29 | ATAre_1_2G18240 | -
GPPS_h_REV_EXP_7: geranylgeranyl_pyrophosphate_synthetase_d0 (reversible) | Diphosphate, Pyrophosphate + Geranylgeranyl_diphosphate + 11.6275 prot_Q76FS5 → [PR0101] Isopentenyl_diphosphate + [PR010301] trans_trans-Farnesyl_diphosphate | chloroplast | 2.5.1.29 | At1g17050 | -
GPPS_h_EXP_10: geranylgeranyl pyrophosphate synthetase d0 | [PR0101] Isopentenyl_diphosphate + [PR010301] trans_trans-Farnesyl_diphosphate + 8.44217 prot_G01095 + 7.40884 prot_G01153 → Diphosphate, Pyrophosphate + Geranylgeranyl_diphosphate | chloroplast | 2.5.1.29 | ATAre_1_4G43370 and ATAre_1_4G45000 | -
GPPS_h_REV_EXP_8: geranylgeranyl_pyrophosphate_synthetase_d0 (reversible) | Diphosphate, Pyrophosphate + Geranylgeranyl_diphosphate + 11.2293 prot_Q8S948 → [PR0101] Isopentenyl_diphosphate + [PR010301] trans_trans-Farnesyl_diphosphate | chloroplast | 2.5.1.29 | At1g78510 | -
GPPS_h_EXP_2: geranylgeranyl pyrophosphate synthetase d0 | [PR0101] Isopentenyl_diphosphate + [PR010301] trans_trans-Farnesyl_diphosphate + 8.14596 prot_G00655 → Diphosphate, Pyrophosphate + Geranylgeranyl_diphosphate | chloroplast | 2.5.1.29 | ATAre_1_3G23470 | -
GPPS_h_REV_EXP_9: geranylgeranyl_pyrophosphate_synthetase_d0 (reversible) | Diphosphate, Pyrophosphate + Geranylgeranyl_diphosphate + 7.83232 prot_G00511 + 7.40884 prot_G01153 → [PR0101] Isopentenyl_diphosphate + [PR010301] trans_trans-Farnesyl_diphosphate | chloroplast | 2.5.1.29 | ATAre_1_2G18240 and ATAre_1_4G45000 | -
GPPS_h_EXP_3: geranylgeranyl pyrophosphate synthetase d0 | [PR0101] Isopentenyl_diphosphate + [PR010301] trans_trans-Farnesyl_diphosphate + 8.12197 prot_G00790 → Diphosphate, Pyrophosphate + Geranylgeranyl_diphosphate | chloroplast | 2.5.1.29 | ATAre_1_3G23500 | -
MEPCT_h_REV: 2-C-methyl-D-erythritol_4-phosphate_cytidylyltransferase (reversible) | Diphosphate, Pyrophosphate + 4-Cytidine_5-diphospho-2-C-methyl-D-erythritol + 0.310545 prot_G00635 → H+, proton + 2-C-Methyl-D-erythritol_4-phosphate + Cytidine triphosphate | chloroplast | 2.7.7.60 | ATAre_1_2G11320 | -
MEPCT_h: 2-C-methyl-D-erythritol 4-phosphate cytidylyltransferase | H+, proton + 2-C-Methyl-D-erythritol_4-phosphate + Cytidine triphosphate + 0.310545 prot_G00635 → Diphosphate, Pyrophosphate + 4-Cytidine_5-diphospho-2-C-methyl-D-erythritol | chloroplast | 2.7.7.60 | ATAre_1_2G11320 | -
R02063: geranylgeranyl reductase | 3 NADPH + 3 H+, proton + Geranylgeranyl_diphosphate + 0.28796 prot_G00030 → 3 NADP+ + [PR010401] Phytyl_diphosphate | chloroplast | 1.3.1.83 | ATAre_1_1G65690 | -
R07475: geranylgeranyl-diphosphate:isopentenyl-diphosphate transtransferase | 3 H+, proton + [PR0101] Isopentenyl_diphosphate + Geranylgeranyl_diphosphate + 0.448197 prot_standard → Diphosphate, Pyrophosphate + all-trans-Pentaprenyl diphosphate | chloroplast | 2.5.1.81 | - | -
R08210: dimethylallyl diphosphate:ferredoxin oxidoreductase | 2 H+, proton + 2 Reduced ferredoxin + [PR0101] 1-Hydroxy-2-methyl-2-butenyl_4-diphosphate + 3.32575 prot_G01121 → H2O, water + 2 Oxidized ferredoxin + Dimethylallyl_diphosphate | chloroplast | 1.17.7.4 | ATAre_1_4G41050 | -
R01123_REV_EXP_1: isopentenyl-diphosphate Delta3-Delta2-isomerase (reversible) | Dimethylallyl_diphosphate + 0.000255333 prot_G00811 → [PR0101] Isopentenyl_diphosphate | chloroplast | 5.3.3.2 | ATAre_1_3G11830 | -
GPPS_h_EXP_4: geranylgeranyl pyrophosphate synthetase d0 | [PR0101] Isopentenyl_diphosphate + [PR010301] trans_trans-Farnesyl_diphosphate + 8.1649 prot_G00781 → Diphosphate, Pyrophosphate + Geranylgeranyl_diphosphate | chloroplast | 2.5.1.29 | ATAre_1_3G23520 | -
R09246: geranylgeranyl-diphosphate:isopentenyl-diphosphate transferase (adding 2 isopentenyl units) | 3 H+, proton + 2 [PR0101] Isopentenyl_diphosphate + Geranylgeranyl_diphosphate + 0.448197 prot_standard → 2 Diphosphate, Pyrophosphate + all-trans-Hexaprenyl diphosphate | chloroplast | 2.5.1.82 | - | -
GPPS_h_EXP_5: geranylgeranyl pyrophosphate synthetase d0 | [PR0101] Isopentenyl_diphosphate + [PR010301] trans_trans-Farnesyl_diphosphate + 8.08611 prot_G00947 → Diphosphate, Pyrophosphate + Geranylgeranyl_diphosphate | chloroplast | 2.5.1.29 | ATAre_1_3G37900 | -
GPPS_h_EXP_6: geranylgeranyl pyrophosphate synthetase d0 | [PR0101] Isopentenyl_diphosphate + [PR010301] trans_trans-Farnesyl_diphosphate + 8.44217 prot_G01095 → Diphosphate, Pyrophosphate + Geranylgeranyl_diphosphate | chloroplast | 2.5.1.29 | ATAre_1_4G43370 | -
GPPS_h_EXP_7: geranylgeranyl pyrophosphate synthetase d0 | [PR0101] Isopentenyl_diphosphate + [PR010301] trans_trans-Farnesyl_diphosphate + 11.6275 prot_Q76FS5 → Diphosphate, Pyrophosphate + Geranylgeranyl_diphosphate | chloroplast | 2.5.1.29 | At1g17050 | -
GPPS_h_EXP_8: geranylgeranyl pyrophosphate synthetase d0 | [PR0101] Isopentenyl_diphosphate + [PR010301] trans_trans-Farnesyl_diphosphate + 11.2293 prot_Q8S948 → Diphosphate, Pyrophosphate + Geranylgeranyl_diphosphate | chloroplast | 2.5.1.29 | At1g78510 | -
GPPS_h_EXP_9: geranylgeranyl pyrophosphate synthetase d0 | [PR0101] Isopentenyl_diphosphate + [PR010301] trans_trans-Farnesyl_diphosphate + 7.83232 prot_G00511 + 7.40884 prot_G01153 → Diphosphate, Pyrophosphate + Geranylgeranyl_diphosphate | chloroplast | 2.5.1.29 | ATAre_1_2G18240 and ATAre_1_4G45000 | -
R01123_EXP_1: isopentenyl-diphosphate Delta3-Delta2-isomerase | [PR0101] Isopentenyl_diphosphate + 0.000255333 prot_G00811 → Dimethylallyl_diphosphate | chloroplast | 5.3.3.2 | ATAre_1_3G11830 | -
R01123_REV_EXP_2: isopentenyl-diphosphate Delta3-Delta2-isomerase (reversible) | Dimethylallyl_diphosphate + 0.000259457 prot_G01498 → [PR0101] Isopentenyl_diphosphate | chloroplast | 5.3.3.2 | ATAre_1_5G24010 | -
R01123_EXP_2: isopentenyl-diphosphate Delta3-Delta2-isomerase | [PR0101] Isopentenyl_diphosphate + 0.000259457 prot_G01498 → Dimethylallyl_diphosphate | chloroplast | 5.3.3.2 | ATAre_1_5G24010 | -
R08199: dimethylallyl-diphosphate diphosphate-lyase (isoprene-forming) | Dimethylallyl_diphosphate + 0.448197 prot_standard → Diphosphate, Pyrophosphate + Isoprene | chloroplast | 4.2.3.27 | - | -
R09245: (2E,6E)-farnesyl-diphosphate:isopentenyl-diphosphate farnesyltranstransferase (adding 3 isopentenyl units) | 3 H+, proton + 3 [PR0101] Isopentenyl_diphosphate + [PR010301] trans_trans-Farnesyl_diphosphate + 0.448197 prot_standard → 3 Diphosphate, Pyrophosphate + all-trans-Hexaprenyl diphosphate | chloroplast | 2.5.1.83 | - | -
R09247: (2E,6E)-farnesyl-diphosphate:isopentenyl-diphosphate farnesyltranstransferase (adding 4 isopentenyl units) | 3 H+, proton + 4 [PR0101] Isopentenyl_diphosphate + [PR010301] trans_trans-Farnesyl_diphosphate + 0.448197 prot_standard → 4 Diphosphate, Pyrophosphate + all-trans-Heptaprenyl diphosphate | chloroplast | 2.5.1.30 | - | -
R09248: (2E,6E)-farnesyl-diphosphate:isopentenyl-diphosphate farnesyltranstransferase (adding 5 isopentenyl units) | 3 H+, proton + 5 [PR0101] Isopentenyl_diphosphate + [PR010301] trans_trans-Farnesyl_diphosphate + 0.448197 prot_standard → 5 Diphosphate, Pyrophosphate + all-trans-Octaprenyl diphosphate | chloroplast | 2.5.1.90 | - | -
R09250: geranyl-diphosphate:isopentenyl-diphosphate transtransferase (adding 7 isopentenyl units) | 3 H+, proton + 7 [PR0101] Isopentenyl_diphosphate + Geranyl_diphosphate + 0.448197 prot_standard → 7 Diphosphate, Pyrophosphate + all-trans-Nonaprenyl diphosphate | chloroplast | 2.5.1.84 | - | -
R05637: 2-Phospho-4-(cytidine 5'-diphospho)-2-C-methyl-D-erythritol CMP-lyase (cyclizing) | 2-Phospho-4-cytidine_5-diphospho-2-C-methyl-D-erythritol + 2.29444 prot_G00058 → 2-C-Methyl-D-erythritol 2 4-cyclodiphosphate + Cytidine 5-monophosphate | chloroplast | 4.6.1.12 | ATAre_1_1G55880 | -